L-ornithine biosynthesis II in an organism or community that the file does not name
Subsystem of filtered-Reactions.tbl (DriesClose/Validation-PaRMMoSaHN), a genome-scale metabolic model of an organism or community that the file does not name. It holds 3 reactions and 2 genes.

1. ATP:L-glutamate 5-phosphotransferase, EC 2.7.2.11
   ATP + L-Glutamate <-> ADP + L-Glutamyl 5-phosphate  (cytosol)
   Genes: KDHFCO_04635

2. L-glutamate-5-semialdehyde:NADP+ 5-oxidoreductase (phosphorylating), EC 1.2.1.41
   H+ + NADPH + L-Glutamyl 5-phosphate -> Phosphate + NADP + L-Glutamate5-semialdehyde  (cytosol)
   Genes: KDHFCO_04640

3. (S)-4-Amino-5-oxopentanoate:NADP+ 5-oxidoreductase, EC 1.2.1.41
   NADPH + L-Glutamyl 1-phosphate -> Phosphate + NADP + L-Glutamate1-semialdehyde  (cytosol)
   Genes: KDHFCO_04640

Genes: KDHFCO_04635, KDHFCO_04640